Aminosugar metabolism in Lactobacillus salivarius salivarius UCC118
Subsystem of AGORA 1.03 Lactobacillus salivarius salivarius UCC118, a genome-scale metabolic model of Lactobacillus salivarius salivarius UCC118. It holds 14 reactions and 16 genes.

reaction | equation | compartment | EC | gene rule | PMID
ACNML: N-Acetylneuraminate lyase | N-acetylneuraminate => N-acetyl-D-mannosamine + pyruvate | cytosol | 4.1.3.3 | 362948.14.peg.2060 | -
AMANK: N-Acetyl-D-Mannosamine Kinase | N-acetyl-D-mannosamine + ATP => N-acetyl-D-mannosamine 6-phosphate(2-) + ADP + H+ | cytosol | 2.7.1.60 | 362948.14.peg.2059 | -
AMANAPEr: N-acetylmannosamine 6-phosphate epimerase | N-acetyl-D-mannosamine 6-phosphate(2-) <=> N-acetyl-D-glucosamine 6-phosphate(2-) | cytosol | 5.1.3.9 | 362948.14.peg.2061 | -
AGDC: N-Acetylglucosamine-6-Phosphate Deacetylase | N-acetyl-D-glucosamine 6-phosphate(2-) + H2O => acetate + D-Glucosamine 6-phosphate | cytosol | 3.5.1.25 | 362948.14.peg.1549 | -
G6PDA: Glucosamine-6-Phosphate Deaminase | D-Glucosamine 6-phosphate + H2O => D-Fructose 6-phosphate + Ammonium | cytosol | 3.5.99.6 | 362948.14.peg.1548 | -
GF6PTA: Glutamine-Fructose-6-Phosphate Transaminase | D-Fructose 6-phosphate + L-glutamine => D-Glucosamine 6-phosphate + L-glutamate(1-) | cytosol | 2.6.1.16 | 362948.14.peg.1723 | -
UAG2EMA: UDP-N-acetyl-D-glucosamine 2-epimerase (Hydrolysis) | H2O + UDP-N-acetyl-alpha-D-glucosamine(2-) <=> N-acetyl-D-mannosamine + H+ + UDP | cytosol | 3.2.1.183, 5.1.3.14, 5.1.3.7 | 362948.14.peg.1350 | -
AHEXASE3: Hexosaminidase | N,N-diacetylchitobiose + H2O <=> 2 N-acetyl-D-glucosamine | cytosol | 3.2.1.52 | 362948.14.peg.1663 | -
UAGDP: UDP-N-Acetylglucosamine Diphosphorylase | N-Acetyl-D-glucosamine 1-phosphate + H+ + UTP => Diphosphate + UDP-N-acetyl-alpha-D-glucosamine(2-) | cytosol | 2.7.7.23 | 362948.14.peg.392 | -
UAG2E: UDP-N-acetylglucosamine 2-epimerase | UDP-N-acetyl-alpha-D-glucosamine(2-) <=> UDP-N-acetyl-D-mannosamine | cytosol | 5.1.3.14 | 362948.14.peg.1350 | -
UACMAMAT: beta-1,4-N-acetylmannosaminyltransferase | UDP-N-acetyl-D-mannosamine + Undecaprenyl diphospho N-acetyl-glucosamine <=> N-Acetyl-beta-D-mannosaminyl-1,4-N-acetyl-D- glucosaminyldiphosphoundecaprenol + H+ + UDP | cytosol | - | 362948.14.peg.1336 | -
UAG4E: UDP-N-Acetylglucosamine 4-Epimerase | UDP-N-acetyl-alpha-D-glucosamine(2-) <=> UDP-N-acetyl-D-galactosamine(2-) | cytosol | 5.1.3.2, 5.1.3.7 | 362948.14.peg.1039 or 362948.14.peg.1590 or 362948.14.peg.459 | -
UAGCVT_r: UDP-N-acetylglucosamine 1-carboxyvinyltransferase (EC 2.5.1.7) | Phosphoenolpyruvate + UDP-N-acetyl-alpha-D-glucosamine(2-) <=> phosphate + UDP-N-acetyl-3-O-(1-carboxyvinyl)-D-glucosamine | cytosol | 2.5.1.7 | 362948.14.peg.421 or 362948.14.peg.681 | -
UDPGALM: UDPgalactopyranose mutase | UDP-D-galactose(2-) => UDP-D-galacto-1,4-furanose | cytosol | 5.4.99.9 | 362948.14.peg.1639 | -

Genes: 362948.14.peg.2060, 362948.14.peg.1549, 362948.14.peg.1663, 362948.14.peg.2061, 362948.14.peg.2059, 362948.14.peg.1548, 362948.14.peg.1723, 362948.14.peg.1336, 362948.14.peg.1350, 362948.14.peg.1039, 362948.14.peg.1590, 362948.14.peg.459, 362948.14.peg.421, 362948.14.peg.681, 362948.14.peg.392, 362948.14.peg.1639